One subsystem of ModelinRefCondition_sqdg181_c (bgoli/cbmpy-dev), a genome-scale metabolic model of an organism or community that the file does not name: 35 reactions.
The model file names no subsystems; reactions are grouped by the subsystem or pathway that their identifiers have in BiGG, VMH, KEGG or MetaCyc, so a group may be only a fragment of its pathway.

1. ETOHtpp
   Ethanol [periplasm] <=> Ethanol [cytosol]

2. D-fructose transport in via proton symport (periplasm)
   H+ [periplasm] + D-Fructose [periplasm] => H+ [cytosol] + D-Fructose [cytosol]

3. sucrose ABC transporter (periplasm)
   ATP [cytosol] + H2O [cytosol] + Sucrose [periplasm] => ADP [cytosol] + H+ [cytosol] + Phosphate [cytosol] + Sucrose [cytosol]

4. pyruvate transport via diffusion (periplasm to cytosol)
   H+ [periplasm] + Pyruvate [periplasm] <=> H+ [cytosol] + Pyruvate [cytosol]

5. spermidine transport in via proton symport
   H+ [periplasm] + Spermidine [periplasm] => H+ [cytosol] + Spermidine [cytosol]

6. alpha-ketoglutarate transport via diffusion (periplasm to cytosol)
   H+ [periplasm] + 2-Oxoglutarate [periplasm] <=> H+ [cytosol] + 2-Oxoglutarate [cytosol]

7. Cobalt (Co+2) ABC transporter (periplasm)
   ATP [cytosol] + H2O [cytosol] + Co2+ [periplasm] => ADP [cytosol] + H+ [cytosol] + Phosphate [cytosol] + Co2+ [cytosol]

8. ARGDH
   H2O [cytosol] + L-Arginine [cytosol] + FAD [cytosol] => Ammonium [cytosol] + 5-Guanidino-2-oxopentanoate [cytosol] + FADH2 [extracellular space]

9. Photon transport ext
   Photon [extracellular space] <=> Photon [periplasm]

10. Photon transport pp
   Photon [periplasm] <=> Photon [cytosol]

11. Copper (Cu+2) ABC transporter (periplasm)
   ATP [cytosol] + H2O [cytosol] + Cu2+ [periplasm] => ADP [cytosol] + H+ [cytosol] + Phosphate [cytosol] + Cu2+ [cytosol]

12. Copper (Cu+2) ABC transporter (periplasm), EC 3.6.3, 3.6.3.4
   ATP [cytosol] + H2O [cytosol] + Cu2+ [cytosol] => ADP [cytosol] + H+ [cytosol] + Phosphate [cytosol] + Cu2+ [thylakoid lumen]

13. Active co2 transporter facilitator (tilacoide)
   3 H+ [cytosol] + H2O [cytosol] + NADPH [cytosol] + Plastoquinone [thylakoid lumen] + CO2 [periplasm] => NADP+ [cytosol] + Bicarbonate [cytosol] + 3 H+ [thylakoid lumen] + Plastoquinol [thylakoid lumen]

14. succinate transport via diffusion (periplasm to cytosol)
   H+ [periplasm] + Succinate [periplasm] <=> H+ [cytosol] + Succinate [cytosol]

15. SUCD2pp
   Plastoquinone [periplasm] + FADH2 [extracellular space] => Plastoquinol [periplasm] + FAD [cytosol]

16. glycine transport via ABC system
   ATP [cytosol] + H2O [cytosol] + Glycine [periplasm] => ADP [cytosol] + H+ [cytosol] + Phosphate [cytosol] + Glycine [cytosol]

17. Glucosylglycerol transport via diffusion (extracellular to periplasm)
   2-(beta-D-Glucosyl)-sn-glycerol [extracellular space] <=> 2-(beta-D-Glucosyl)-sn-glycerol [periplasm]

18. Glucosylglycerol ABC transporter (periplasm)
   ATP [cytosol] + H2O [cytosol] + 2-(beta-D-Glucosyl)-sn-glycerol [periplasm] => ADP [cytosol] + H+ [cytosol] + Phosphate [cytosol] + 2-(beta-D-Glucosyl)-sn-glycerol [cytosol]

19. pyruvate transport via diffusion (periplasm to cytosol)
   H+ [periplasm] + Citrate [periplasm] <=> H+ [cytosol] + Citrate [cytosol]

20. SUCD2u
   Plastoquinone [thylakoid lumen] + FADH2 [extracellular space] => Plastoquinol [thylakoid lumen] + FAD [cytosol]

21. Ni (Ni+2) transport via diffusion (extracellular to periplasm)
   nickel [extracellular space] <=> nickel [periplasm]

22. Nickle (Ni+2) ABC transporter (periplasm)
   ATP [cytosol] + H2O [cytosol] + nickel [periplasm] => ADP [cytosol] + H+ [cytosol] + Phosphate [cytosol] + nickel [cytosol]

23. L-serine transport via ABC system (periplasm)
   ATP [cytosol] + H2O [cytosol] + L-Serine [periplasm] => ADP [cytosol] + H+ [cytosol] + Phosphate [cytosol] + L-Serine [cytosol]

24. NDH2_pp
   H+ [cytosol] + NADH [cytosol] + Plastoquinone [periplasm] => NAD+ [cytosol] + Plastoquinol [periplasm]

25. Malate transport via diffusion (periplasm to cytosol)
   H+ [periplasm] + L-Malate [periplasm] <=> H+ [cytosol] + L-Malate [cytosol]

26. Potasium transport via diffusion (extracellular to periplasm)
   potassium [extracellular space] <=> potassium [periplasm]

27. Potasium ireversible transport (periplasm)
   H+ [periplasm] + potassium [periplasm] => H+ [cytosol] + potassium [cytosol]

28. TRAP system glutamate simport (periplasm)
   H+ [periplasm] + L-Glutamate [periplasm] => H+ [cytosol] + L-Glutamate [cytosol]

29. fumarate transport via diffusion (periplasm to cytosol)
   H+ [periplasm] + Fumarate [periplasm] <=> H+ [cytosol] + Fumarate [cytosol]

30. Active co2 transporter facilitator (periplasm)
   3 H+ [cytosol] + H2O [cytosol] + NADPH [cytosol] + Plastoquinone [periplasm] + CO2 [periplasm] => NADP+ [cytosol] + Bicarbonate [cytosol] + 3 H+ [periplasm] + Plastoquinol [periplasm]

31. O2 transport (diffusion), pp
   O2 [periplasm] <=> O2 [cytosol]

32. BiomassPept
   Peptidoglycan subunit of Synechocystis sp. PCC8603 [periplasm] + 0.83 ATP [cytosol] + 0.83 H2O [cytosol] => 0.83 ADP [cytosol] + 0.83 Phosphate [cytosol] + 0.83 H+ [cytosol] + Biomass Peptidoglycan [periplasm]

33. 23DBtex
   butane-2,3-diol [extracellular space] <=> butane-2,3-diol [periplasm]

34. 23DBtpp
   butane-2,3-diol [periplasm] <=> butane-2,3-diol [cytosol]

35. iron (III) transport via ABC system, EC 3.6.3.30
   ATP [cytosol] + H2O [cytosol] + Fe3+ [periplasm] => ADP [cytosol] + H+ [cytosol] + Phosphate [cytosol] + Fe3+ [cytosol]

Subsystem: Transport